FSW8-bin-1 (celawson87/reverseEcology): Pentose phosphate pathway
Organism: an organism or community that the file does not name
8 reactions and 8 genes.
The model file names no subsystems; reactions are grouped by the subsystem or pathway that their identifiers have in BiGG, VMH, KEGG or MetaCyc, so a group may be only a fragment of its pathway.

reaction | equation | compartment | EC | gene rule | PMID
rxn00772_c: ATP:D-ribose 5-phosphotransferase | ATP + D-Ribose <=> ADP + H+ + ribose-5-phosphate | cytosol | 2.7.1.15 | FSW8-bin-1_CDS_1923 | -
rxn00777_c: D ribose 5 phosphate aldose ketose isomerase | ribose-5-phosphate <=> D-Ribulose5-phosphate | cytosol | 5.3.1.6 | FSW8-bin-1_CDS_1969 | -
rxn01116_c: D-Ribulose-5-phosphate 3-epimerase | D-Ribulose5-phosphate <=> D-Xylulose5-phosphate | cytosol | 5.1.3.1 | FSW8-bin-1_CDS_2852 or FSW8-bin-1_CDS_2447 | -
rxn01200_c: Sedoheptulose 7 phosphate D glyceraldehyde 3 phosphate glycolaldehyde transferase | Glyceraldehyde3-phosphate + Sedoheptulose7-phosphate <=> ribose-5-phosphate + D-Xylulose5-phosphate | cytosol | 2.2.1.1 | FSW8-bin-1_CDS_1528 | -
rxn00770_c: ATP D ribose 5 phosphate diphosphotransferase | ATP + ribose-5-phosphate <=> AMP + H+ + PRPP | cytosol | 2.7.6.1 | FSW8-bin-1_CDS_1883 | -
rxn00784_c: 2 deoxy D ribose 5 phosphate acetaldehyde lyase D glyceraldehyde 3 phosphate forming | deoxyribose-5-phosphate <=> Acetaldehyde + Glyceraldehyde3-phosphate | cytosol | 4.1.2.4 | FSW8-bin-1_CDS_2448 | -
rxn01333_c: sedoheptulose 7 phosphate D glyceraldehyde 3 phosphate glyceronetransferase | Glyceraldehyde3-phosphate + Sedoheptulose7-phosphate <=> D-fructose-6-phosphate + D-Erythrose4-phosphate | cytosol | 2.2.1.2 | FSW8-bin-1_CDS_1529 | -
rxn01987_c: Deoxyribokinase | ADP + H+ + deoxyribose-5-phosphate <=> ATP + Thyminose | cytosol | 2.7.1.15 | FSW8-bin-1_CDS_1923 | -